# Cardiolipin Biosynthesis CL(10:0/10:0/12:0/a-13:0) (SMP0175356)

Organism: Homo sapiens
Category: Metabolite Pathway / Metabolic

## Description
Cardiolipin (CL) is an important component of the inner mitochondrial membrane where it constitutes about 20% of the total lipid composition. It is essential for the optimal function of numerous enzymes that are involved in mitochondrial energy metabolism (Wikipedia). Cardiolipin biosynthesis occurs mainly in the mitochondria, but there also exists an alternative synthesis route for CDP-diacylglycerol that takes place in the endoplasmic reticulum. This second route may supplement this pathway. All membrane-localized enzymes are coloured dark green in the image. First, dihydroxyacetone phosphate (or glycerone phosphate) from glycolysis is used by the cytosolic enzyme glycerol-3-phosphate dehydrogenase [NAD(+)] to synthesize sn-glycerol 3-phosphate. Second, the mitochondrial outer membrane enzyme glycerol-3-phosphate acyltransferase esterifies an acyl-group to the sn-1 position of sn-glycerol 3-phosphate to form 1-acyl-sn-glycerol 3-phosphate (lysophosphatidic acid or LPA). Third, the enzyme 1-acyl-sn-glycerol-3-phosphate acyltransferase converts LPA into phosphatidic acid (PA or 1,2-diacyl-sn-glycerol 3-phosphate) by esterifying an acyl-group to the sn-2 position of the glycerol backbone. PA is then transferred to the inner mitochondrial membrane to continue cardiolipin synthesis. Fourth, magnesium-dependent phosphatidate cytidylyltransferase catalyzes the conversion of PA into CDP-diacylglycerol. Fifth, CDP-diacylglycerol--glycerol-3-phosphate 3-phosphatidyltransferase synthesizes phosphatidylglycerophosphate (PGP). Sixth, phosphatidylglycerophosphatase and protein-tyrosine phosphatase dephosphorylates PGP to form phosphatidylglycerol (PG). Last, cardiolipin synthase catalyzes the synthesis of cardiolipin by transferring a phosphatidyl group from a second CDP-diacylglycerol to PG. It requires a divalent metal cation cofactor.

## Reactions among these elements
1. Dihydroxyacetone phosphate + NADH => Glycerol 3-phosphate + NAD; enzyme: Glycerol-3-phosphate dehydrogenase [NAD(+)], cytoplasmic (GPD1)
2. Decanoyl-CoA + Glycerol 3-phosphate => Coenzyme A + LysoPA(10:0/0:0); enzyme: Glycerol-3-phosphate acyltransferase (GPAM), glycerol-3-phosphate acyltransferase
3. LysoPA(10:0/0:0) + Decanoyl-CoA => Coenzyme A + PA(10:0/10:0); enzyme: 1-Acyl-sn-glycerol-3-phosphate acyltransferase epsilon

## Proteins
Glycerol-3-phosphate dehydrogenase [NAD(+)], cytoplasmic (GPD1, P21695); 1-Acyl-sn-glycerol-3-phosphate acyltransferase epsilon (AGPAT5, Q9NUQ2); Phosphatidate cytidylyltransferase 2 (CDS2, O95674); CDP-diacylglycerol--glycerol-3-phosphate 3-phosphatidyltransferase, mitochondrial (PGS1, Q32NB8); Phosphatidylglycerophosphatase and protein-tyrosine phosphatase 1 (PTPMT1, Q8WUK0); Cardiolipin synthase (CRLS1, Q9UJA2); Glycerol-3-phosphate acyltransferase

## Genes in the diagram
GPAM

## Metabolites
CDP-DG(10:0/10:0); Coenzyme A; Cytidine monophosphate; Cytidine triphosphate; Decanoyl-CoA; Dihydroxyacetone phosphate; Glycerol 3-phosphate; Hydrogen Ion; LysoPA(10:0/0:0); NAD; NADH; PA(10:0/10:0); PG(16:0/16:0); PGP(10:0/10:0); Phosphate; Pyrophosphate; Water

## References
PMID 16678169, PMID 21173190, PMID 22409430, PMID 16460752, PMID 24549054, PMID 7772607, PMID 14702039, PMID 17974005